Metabolite Repair in an organism or community that the file does not name
Subsystem of CLasYCPsy_M14 (cristalzucsd/Liberibacter), a genome-scale metabolic model of an organism or community that the file does not name. It holds 4 reactions and 1 gene.

1. NADH hydratase
   H2O + NADH -> (R)-NADHX  (unknownCompartment1)
   Genes: VBICanLib130745_0592

2. NADH hydratase
   H2O + NADH -> Adenosine 5'-(3-{5-[(2S)-5-carbamoyl-2-hydroxy-3,4-dihydropyridin-1-yl]-5-deoxy-?-D-ribofuranosyl} dihydrogen diphosphate)  (unknownCompartment1)
   Genes: VBICanLib130745_0592

3. NADPH hydratase
   NADPH + H2O -> (R)-NADPHX  (unknownCompartment1)
   Genes: VBICanLib130745_0592

4. NADPH hydratase
   NADPH + H2O -> (S)-NADPHX  (unknownCompartment1)
   Genes: VBICanLib130745_0592